One subsystem of Model Exported from COBRA Toolbox (emilpaulitz/PCM), a genome-scale metabolic model of an organism or community that the file does not name: 13 reactions and 2 genes.

- H2O, water + Nicotinamide adenine dinucleotide + 0.00900115 prot_Q94A82 => Adenosine 5-monophosphate + 2 H+, proton + Nicotinamide D-ribonucleotide in the chloroplast. NAD+ phosphohydrolase (EC 3.6.1.22, 3.6.1.9), encoded by At5g20070. Rhea 11800, 11801; KEGG R00103; MetaNetX MNXR145755. Imported from aragem model, gpr from Uniprot
- Adenosine 5-triphosphate + H+, proton + Nicotinamide D-ribonucleotide + 0.447296 prot_standard => Diphosphate, Pyrophosphate + Nicotinamide adenine dinucleotide in the chloroplast. ATP:nicotinamide-nucleotide adenylyltransferase (EC 2.7.7.1, 2.7.7.18), no gene assigned. Rhea 21360, 21361; KEGG R00137; MetaNetX MNXR95841. Evidence and GPR from Uniprot or BRENDA
- H2O, water + H+, proton + Nicotinamide + 0.447296 prot_standard => Nicotinate + Ammonia in the chloroplast. nicotinamide amidohydrolase (EC 3.5.1.19), no gene assigned. Rhea 14545, 14546; KEGG R01268; MetaNetX MNXR101977. Evidence and GPR from Uniprot or BRENDA
- H2O, water + Adenosine 5-triphosphate + Nicotinate + 5-Phosphoribosyl 1-pyrophosphate + 0.447296 prot_standard => Adenosine 5-diphosphate + Orthophosphate + Diphosphate, Pyrophosphate + H+, proton + Nicotinic acid ribonucleotide in the chloroplast. 5-phospho-alpha-D-ribose 1-diphosphate:nicotinate ligase (ADP, diphosphate-forming) (EC 6.3.4.21), no gene assigned. Rhea 36163, 36164; KEGG R01724; MetaNetX MNXR188489. Evidence and GPR from Uniprot or BRENDA
- Adenosine 5-triphosphate + H+, proton + Nicotinic acid ribonucleotide + 0.447296 prot_standard => Diphosphate, Pyrophosphate + Deamino-NAD+ in the chloroplast. ATP:nicotinamide-nucleotide adenylyltransferase (EC 2.7.7.1, 2.7.7.18), no gene assigned. Rhea 22860, 22861; KEGG R03005; MetaNetX MNXR188513. Evidence and GPR from Uniprot or BRENDA
- Adenosine 5-triphosphate + Deamino-NAD+ + Ammonia + 0.447296 prot_standard => Adenosine 5-monophosphate + Diphosphate, Pyrophosphate + H+, proton + Nicotinamide adenine dinucleotide in the chloroplast. deamido-NAD+:ammonia ligase (AMP-forming) (EC 6.3.1.5, 6.3.5.1), no gene assigned. Rhea 21188, 21189; KEGG R00189; MetaNetX MNXR188487. Evidence and GPR from Uniprot or BRENDA
- H2O, water + Adenosine 5-triphosphate + Glutamine + Deamino-NAD+ + 0.447296 prot_standard => Adenosine 5-monophosphate + Diphosphate, Pyrophosphate + Glutamate + H+, proton + Nicotinamide adenine dinucleotide in the chloroplast. deamido-NAD+:L-glutamine amido-ligase (AMP-forming) (EC 6.3.5.1), no gene assigned. Rhea 24384, 24385; KEGG R00257; MetaNetX MNXR190938. Evidence and GPR from Uniprot or BRENDA
- H2O, water + Deamino-NAD+ + 0.00900115 prot_Q94A82 => Adenosine 5-monophosphate + 2 H+, proton + Nicotinic acid ribonucleotide in the chloroplast. deamino-NAD+ nucleotidohydrolase (EC 3.6.1.22, 3.6.1.9), encoded by At5g20070. KEGG R03004; MetaNetX MNXR190936. Imported from aragem model, gpr from Uniprot
- Nicotinamide adenine dinucleotide phosphate - reduced + Nicotinamide adenine dinucleotide + 0.447296 prot_standard => Nicotinamide adenine dinucleotide - reduced + Nicotinamide adenine dinucleotide phosphate in the chloroplast. NADPH:NAD+ oxidoreductase (EC 1.6.1.1, 1.6.1.2, 1.6.1.3), no gene assigned. Rhea 11692, 11693; KEGG R00112; MetaNetX MNXR101898.
- Nicotinamide adenine dinucleotide - reduced + Nicotinamide adenine dinucleotide phosphate + 0.447296 prot_standard => Nicotinamide adenine dinucleotide phosphate - reduced + Nicotinamide adenine dinucleotide in the chloroplast. NADPH:NAD+ oxidoreductase (reversible) (EC 1.6.1.1, 1.6.1.2, 1.6.1.3), no gene assigned. Rhea 11692, 11693; KEGG R00112; MetaNetX MNXR101898.
- H2O, water + Nicotinamide adenine dinucleotide phosphate + 0.447296 prot_standard => Orthophosphate + Nicotinamide adenine dinucleotide in the chloroplast. NADP+ 2'-phosphohydrolase (EC 3.1.3.108), no gene assigned. Rhea 28050, 28051; KEGG R00118; MetaNetX MNXR101798. Evidence and GPR from Uniprot or BRENDA
- O2, oxygen + Aspartate + 1.56284 prot_G01419 => Hydrogen peroxide + iminoaspartate in the chloroplast. L-aspartate:oxygen oxidoreductase (EC 1.4.3.16), encoded by ATws_4_5G22510. Rhea 25876, 25877; KEGG R00481; MetaNetX MNXR198894.
- H2O, water + Succinate semialdehyde + Nicotinamide adenine dinucleotide + 0.447296 prot_standard => Nicotinamide adenine dinucleotide - reduced + Succinate + H+, proton in the chloroplast. succinate-semialdehyde:NAD+ oxidoreductase (EC 1.2.1.16, 1.2.1.24), no gene assigned. Rhea 13217, 13218; KEGG R00713; MetaNetX MNXR104540. Evidence and GPR from Uniprot or BRENDA

Genes: At5g20070, ATws_4_5G22510

Subsystem: Nicotinate and nicotinamide metabolism